Pathway: Biotin metabolism - Alteromonas mediterranea 615
KEGG pathway amh00780
Organism: Alteromonas mediterranea 615 (Prokaryotes > Bacteria > other Gammaproteobacteria > Alteromonas)
Projected from a reference pathway through KEGG orthologs, so not all of it need apply to this organism.
Class: Metabolism > Metabolism of cofactors and vitamins

## Pimeloyl-ACP biosynthesis, BioC-BioH pathway, malonyl-ACP => pimeloyl-ACP (module M00572, partly present)
Step 1: Malonyl-[acyl-carrier protein] => Malonyl-[acp] methyl ester. S-Adenosyl-L-methionine + Malonyl-[acyl-carrier protein] <=> S-Adenosyl-L-homocysteine + Malonyl-[acp] methyl ester (R09543, EC 2.1.1.197). Catalysed by malonyl-CoA O-methyltransferase: I633_07155.
Step 2: Malonyl-[acp] methyl ester => 3-Ketoglutaryl-[acp] methyl ester. Malonyl-[acp] methyl ester + Malonyl-[acyl-carrier protein] <=> 3-Ketoglutaryl-[acp] methyl ester + CO2 + Acyl-carrier protein (R10115, EC 2.3.1.179, 2.3.1.41). Catalysed by 3-oxoacyl-[acyl-carrier-protein] synthase I: I633_13065; 3-oxoacyl-[acyl-carrier-protein] synthase II: I633_09000.
Step 3: 3-Ketoglutaryl-[acp] methyl ester => 3-Hydroxyglutaryl-[acp] methyl ester. 3-Ketoglutaryl-[acp] methyl ester + NADPH + H+ <=> 3-Hydroxyglutaryl-[acp] methyl ester + NADP+ (R10116, EC 1.1.1.100). Catalysed by 3-oxoacyl-[acyl-carrier protein] reductase: I633_08990.
Step 4: 3-Hydroxyglutaryl-[acp] methyl ester => Enoylglutaryl-[acp] methyl ester. 3-Hydroxyglutaryl-[acp] methyl ester <=> Enoylglutaryl-[acp] methyl ester + H2O (R10117, EC 4.2.1.59). Catalysed by 3-hydroxyacyl-[acyl-carrier-protein] dehydratase: fabZ (I633_05170).
Step 5: Enoylglutaryl-[acp] methyl ester => Glutaryl-[acp] methyl ester. Reaction R10118. No gene is listed for this step.
Step 6: Glutaryl-[acp] methyl ester => 3-Ketopimeloyl-[acp] methyl ester. Glutaryl-[acp] methyl ester + Malonyl-[acyl-carrier protein] <=> 3-Ketopimeloyl-[acp] methyl ester + CO2 + Acyl-carrier protein (R10119, EC 2.3.1.179, 2.3.1.41). Catalysed by 3-oxoacyl-[acyl-carrier-protein] synthase I: I633_13065; 3-oxoacyl-[acyl-carrier-protein] synthase II: I633_09000.
Step 7: 3-Ketopimeloyl-[acp] methyl ester => 3-Hydroxypimeloyl-[acp] methyl ester. 3-Ketopimeloyl-[acp] methyl ester + NADPH + H+ <=> 3-Hydroxypimeloyl-[acp] methyl ester + NADP+ (R10120, EC 1.1.1.100). Catalysed by 3-oxoacyl-[acyl-carrier protein] reductase: I633_08990.
Step 8: 3-Hydroxypimeloyl-[acp] methyl ester => Enoylpimeloyl-[acp] methyl ester. 3-Hydroxypimeloyl-[acp] methyl ester <=> Enoylpimeloyl-[acp] methyl ester + H2O (R10121, EC 4.2.1.59). Catalysed by 3-hydroxyacyl-[acyl-carrier-protein] dehydratase: fabZ.
Step 9: Enoylpimeloyl-[acp] methyl ester => Pimeloyl-[acyl-carrier protein] methyl ester. Reaction R10122. No gene is listed for this step.
Step 10: Pimeloyl-[acyl-carrier protein] methyl ester => Pimeloyl-[acyl-carrier protein]. Pimeloyl-[acyl-carrier protein] methyl ester + H2O <=> Pimeloyl-[acyl-carrier protein] + Methanol (R09725, EC 3.1.1.85). Catalysed by pimeloyl-[acyl-carrier protein] methyl ester esterase: I633_20865.

## Further reactions
* 7,8-Diaminononanoate => Dethiobiotin. ATP + 7,8-Diaminononanoate + CO2 <=> ADP + Orthophosphate + Dethiobiotin (R03182, EC 6.3.3.3). Catalysed by dethiobiotin synthetase: I633_07160.
* Dethiobiotin => Biotin. Dethiobiotin + Sulfur donor + 2 S-Adenosyl-L-methionine + 2 e- + 2 H+ <=> Biotin + 2 L-Methionine + 2 5'-Deoxyadenosine (R01078, EC 2.8.1.6). Catalysed by biotin synthase: I633_07140.
* 8-Amino-7-(carboxyamino)nonanoate => Dethiobiotin. 8-Amino-7-(carboxyamino)nonanoate + ATP <=> Dethiobiotin + ADP + Orthophosphate (R12934, EC 6.3.3.3). Catalysed by dethiobiotin synthetase: I633_07160.
* Biotin => Biotinyl-5'-AMP. ATP + Biotin <=> Diphosphate + Biotinyl-5'-AMP (R01074, EC 6.3.4.15). Catalysed by BirA family transcriptional regulator, biotin operon repressor / biotin---[acetyl-CoA-carboxylase] ligase: I633_18085.
* Biotinyl-5'-AMP => Holo-[carboxylase]. Biotinyl-5'-AMP + Apo-[carboxylase] <=> AMP + Holo-[carboxylase] (R05145, EC 6.3.4.15). Catalysed by BirA family transcriptional regulator, biotin operon repressor / biotin---[acetyl-CoA-carboxylase] ligase: I633_18085.
